One subsystem of KBase model GCF_000012925.1, a genome-scale metabolic model of Geobacter metallireducens GS-15: 7 reactions and 4 genes.
The model file names no subsystems; reactions are grouped by the subsystem or pathway that their identifiers have in BiGG, VMH, KEGG or MetaCyc, so a group may be only a fragment of its pathway.

reaction | equation | compartment | EC | gene rule | PMID
Undecaprenyl-diphosphate phosphohydrolase | H2O + Bactoprenyl diphosphate → Phosphate + 2 H+ + Undecaprenylphosphate | cytosol | 3.6.1.27 | GMET_RS15705 | -
UDPMurAc(oyl-L-Ala-D-gamma-Glu-L-Lys-D-Ala-D-Ala):undecaprenyl-phosphate phospho-N-acetylmuramoyl-pentapeptide-transferase | Undecaprenylphosphate + UDPMurAc(oyl-L-Ala-D-gamma-Glu-L-Lys-D-Ala-D-Ala) ⇌ UMP + MurAc(oyl-L-Ala-D-gamma-Glu-L-Lys-D-Ala-D-Ala)-diphospho- undecaprenol | cytosol | 2.7.8.13 | GMET_RS02045 | -
UDP-N-acetylmuramoyl-L-alanyl-gamma-D-glutamyl-meso-2,6-diaminopimeloyl-D-alanyl-D-alanine:undecaprenyl-phosphate phospho-N-acetylmuramoyl-pentapeptide-transferase | Undecaprenylphosphate + UDP-N-acetylmuramoyl-L-alanyl-D-glutamyl-6-carboxy-L-lysyl-D-alanyl- D-alanine ⇌ UMP + Undecaprenyl-diphospho-N-acetylmuramoyl-L-alanyl-D-glutamyl-meso-2-6-diaminopimeloyl-D-alanyl-D-alanine | cytosol | 2.7.8.13 | GMET_RS02045 | -
UDP-N-acetyl-D-glucosamine:undecaprenyl-diphospho-N-acetylmuramoyl-L-alanyl-gamma-D-glutamyl-meso-2,6-diaminopimeloyl-D-alanyl-D-alanine 4-beta-N-acetylglucosaminlytransferase | UDP-N-acetylglucosamine + Undecaprenyl-diphospho-N-acetylmuramoyl-L-alanyl-D-glutamyl-meso-2-6-diaminopimeloyl-D-alanyl-D-alanine ⇌ UDP + Undecaprenyl-diphospho-N-acetylmuramoyl--N-acetylglucosamine-L-ala-D-glu-meso-2-6-diaminopimeloyl-D-ala-D-ala | cytosol | 2.4.1.227 | GMET_RS02060 | -
Undecaprenyl-diphospho-N-acetylmuramoyl-(N-acetylglucosamine)- | ATP + NH3 + Undecaprenyl-diphospho-N-acetylmuramoyl--N-acetylglucosamine-L-ala-D-glu-meso-2-6-diaminopimeloyl-D-ala-D-ala → ADP + Phosphate + H+ + Undecaprenyl-diphospho-N-acetylmuramoyl-(N-acetylglucosamine)-L-alanyl-D-glutaminyl-meso-2,6-diaminopimeloyl-D-alanyl-D-alanine | cytosol | 6.3.1.2 | GMET_RS06800 | -
UDP-N-acetyl-D-glucosamine:N-acetyl-alpha-D-muramyl(oyl-L-Ala-gamma-D-Glu-L-Lys-D-Ala-D-Ala)-diphosphoundecaprenol 4-beta-N-acetylglucosaminlytransferase | UDP-N-acetylglucosamine + MurAc(oyl-L-Ala-D-gamma-Glu-L-Lys-D-Ala-D-Ala)-diphospho- undecaprenol ⇌ UDP + Undecaprenyl-diphospho-N-acetylmuramoyl-(N-acetylglucosamine)-L-alanyl-gamma-D-glutamyl-L-lysyl-D-alanyl-D-alanine | cytosol | 2.4.1.227 | GMET_RS02060 | -
Undecaprenyl-diphospho-N-acetylmuramoyl-(N-acetylglucosamine)-L-alanyl-gamma-D-glutamyl-L-lysyl-D-alanyl-D-alanine:ammonia ligase (ADP-forming) | ATP + NH3 + Undecaprenyl-diphospho-N-acetylmuramoyl-(N-acetylglucosamine)-L-alanyl-gamma-D-glutamyl-L-lysyl-D-alanyl-D-alanine → ADP + Phosphate + H+ + Undecaprenyl-diphospho-N-acetylmuramoyl-(N-acetylglucosamine)-L-alanyl-D-isoglutaminyl-L-lysyl-D-alanyl-D-alanine | cytosol | 6.3.5.- | GMET_RS06800 | -

Genes: GMET_RS02060, GMET_RS02045, GMET_RS06800, GMET_RS15705

Subsystem: Peptidoglycan biosynthesis